Cofactor and Prosthetic Group Biosynthesis in Escherichia coli (genome 562.19642) (part 1 of 2)
Subsystem of BiGGr 562_19642, a genome-scale metabolic model of Escherichia coli (genome 562.19642). It holds 221 reactions and 187 genes.
The model file names no subsystems; reactions are grouped by the subsystem or pathway that their identifiers have in BiGG, VMH, KEGG or MetaCyc, so a group may be only a fragment of its pathway.

- D-ribulose 5-phosphate(2-) => (2S)-2-hydroxy-3-oxobutyl phosphate(2-) + formate + hydron in the cytosol. 3,4-Dihydroxy-2-butanone-4-phosphate synthase (EC 4.1.99.12), encoded by KEBJDGKG_03276.
- 5-amino-6-(D-ribitylamino)uracil + (2S)-2-hydroxy-3-oxobutyl phosphate(2-) => 6,7-dimethyl-8-(1-D-ribityl)lumazine + 2 H2O + phosphate in the cytosol. riboflavin synthase, encoded by KEBJDGKG_00409.
- 2 6,7-dimethyl-8-(1-D-ribityl)lumazine => 5-amino-6-(D-ribitylamino)uracil + riboflavin in the cytosol. riboflavin synthase (EC 2.5.1.9), encoded by KEBJDGKG_01723.
- ATP(4-) + riboflavin => FMN + ADP(3-) + hydron in the cytosol. Riboflavin kinase, encoded by KEBJDGKG_00024.
- FMN + H2O => phosphate + riboflavin in the cytosol. Acid phosphatase (FMN), encoded by KEBJDGKG_04049 or KEBJDGKG_00443 or KEBJDGKG_00815.
- hydron + NADPH(4-) + riboflavin => NADP(3-) + 1,5-dihydroriboflavin in the cytosol. flavin reductase (EC 1.5.1.30, 1.5.1.41), encoded by KEBJDGKG_04079 or (KEBJDGKG_02975 and KEBJDGKG_02974).
- glutathione disulfide(2-) + hydron + NADPH(4-) <=> 2 glutathionate(1-) + NADP(3-) in the cytosol. glutathione oxidoreductase (EC 1.8.1.7), encoded by KEBJDGKG_03716.
- formaldehyde + glutathionate(1-) <=> S-(hydroxymethyl)glutathione(1-) in the cytosol. formaldehyde glutathione ligase (spontaneous) (EC 4.4.1.22), spontaneous (no gene).
- S-(hydroxymethyl)glutathione(1-) + NAD(1-) <=> S-formylglutathionate(1-) + hydron + NADH(2-) in the cytosol. formaldehyde dehydrogenase (EC 1.1.1, 1.1.1.284), encoded by KEBJDGKG_00359.
- S-formylglutathionate(1-) + H2O => formate + glutathionate(1-) + hydron in the cytosol. S-Formylglutathione hydralase (EC 3.1.2.12), encoded by KEBJDGKG_02218 or KEBJDGKG_00358.
- 5-amino-6-(5-phospho-D-ribosylamino)uracil(2-) + hydron + NADPH(4-) => 5-amino-6-(5-phosphoribitylamino)uracil(2-) + NADP(3-) in the cytosol. 5-amino-6-(5-phosphoribosylamino)uracil reductase (EC 1.1.1.193), encoded by KEBJDGKG_00408.
- 5-amino-6-(5-phosphoribitylamino)uracil(2-) + H2O => 5-amino-6-(D-ribitylamino)uracil + phosphate in the cytosol. pyrimidine phosphatase (EC 3.1.3.-, 3.1.3.104), encoded by KEBJDGKG_00815 or KEBJDGKG_04049.
- H2O + NADP(3-) => NAD(1-) + phosphate in the cytosol. NADP phosphatase (EC 3.1.3.-, 3.1.3.1, 3.1.3.2), no gene assigned.
- NAD(1-) + precorrin-2(7-) => Sirohydrochlorin + hydron + NADH(2-) in the cytosol. Sirohydrochlorin dehydrogenase (NAD), encoded by KEBJDGKG_03582.
- Sirohydrochlorin + iron(2+) => 3 hydron + siroheme(8-) in the cytosol. Sirohydrochlorin ferrochelatase, encoded by KEBJDGKG_03582.
- coproporphyrinogen III(4-) + 2 hydron + dioxygen => 2 CO2 + 2 H2O + protoporphyrinogen(2-) in the cytosol. coproporphyrinogen oxidase (O2 required) (EC 1.3.3.3), encoded by KEBJDGKG_02526.
- 1.5 dioxygen + protoporphyrinogen(2-) => 3 H2O + protoporphyrinate in the cytosol. protoporphyrinogen oxidase (aerobic) (EC 1.3.3.4), encoded by KEBJDGKG_04085.
- iron(2+) + protoporphyrinate => 2 hydron + ferroheme b(2-) in the cytosol. Ferrochelatase (EC 4.99.1.1), encoded by KEBJDGKG_00471 or KEBJDGKG_02521 or KEBJDGKG_01102.
- 4 hydron + uroporphyrinogen III(8-) => 4 CO2 + coproporphyrinogen III(4-) in the cytosol. uroporphyrinogen decarboxylase (uroporphyrinogen III) (EC 4.1.1.37), encoded by KEBJDGKG_04248.
- 2 (S)-S-adenosyl-L-methionine + coproporphyrinogen III(4-) => 2 CO2 + 2 5'-deoxyadenosine + 2 L-methionine + protoporphyrinogen(2-) in the cytosol. Oxygen Independent coproporphyrinogen-III oxidase (EC 1.3.98.3, 1.3.99.22), encoded by KEBJDGKG_04102.
- 5'-deoxyadenosine + H2O => 5-deoxy-D-ribose + adenine in the cytosol. 5'-deoxyadenosine nuclosidase, encoded by KEBJDGKG_00155.
- 3 fumarate(2-) + protoporphyrinogen(2-) => protoporphyrinate + 3 succinate(2-) in the cytosol. protoporphyrinogen oxidase (anaerobic) (EC 1.3.3.4), encoded by KEBJDGKG_04085.
- 4-amino-2-methyl-5-diphosphonatooxymethylpyrimidine(3-) + 4-methyl-5-(2-phosphonatooxyethyl)thiazole(2-) + hydron => diphosphate(3-) + thiamine(1+) monophosphate(2-) in the cytosol. thiamine-phosphate diphosphorylase (EC 2.5.1.3), encoded by KEBJDGKG_04244.
- ATP(4-) + hydron + L-serine <=> diphosphate(3-) + L-seryl-AMP in the cytosol. (L-seryl)adenylate synthase, encoded by KEBJDGKG_00559.
- 3 2,3-dihydroxybenzoyl 5'-adenylate(1-) + 3 L-seryl-AMP => 6 adenosine 5'-monophosphate(2-) + enterobactin + 9 hydron in the cytosol. enterochelin synthase, encoded by KEBJDGKG_00555.
- N-[(R)-4-phosphonatopantothenoyl]-L-cysteinate(3-) + hydron => CO2 + D-pantetheine 4'-phosphate(2-) in the cytosol. phosphopantothenoylcysteine decarboxylase (EC 4.1.1.36), encoded by KEBJDGKG_03870.
- ATP(4-) + hydron + D-pantetheine 4'-phosphate(2-) => 3'-dephospho-CoA(2-) + diphosphate(3-) in the cytosol. pantetheine-phosphate adenylyltransferase (EC 2.7.7.3), encoded by KEBJDGKG_03865.
- ATP(4-) + 3'-dephospho-CoA(2-) => ADP(3-) + coenzyme A(4-) + hydron in the cytosol. dephospho-CoA kinase (EC 2.7.1.24), encoded by KEBJDGKG_00099.
- ADP(3-) + hydron + thiamine(1+) diphosphate(3-) => adenosine thiamine triphosphate(2-) + phosphate in the cytosol. ThDP adenylyl transferase (EC 2.7.7), no gene assigned.
- Apoprotein + coenzyme A(4-) => Acyl carrier protein + hydron + adenosine 3',5'-bismonophosphate(4-) in the cytosol. Acyl-carrier protein synthase, encoded by KEBJDGKG_02669 or KEBJDGKG_03693.
- FMN + ATP(4-) + hydron => FAD + diphosphate(3-) in the cytosol. FMN adenylyltransferase, encoded by KEBJDGKG_00024.
- ATP(4-) + hydron + NMN(-) => NAD(1-) + diphosphate(3-) in the cytosol. nicotinamide-nucleotide adenylyltransferase (EC 2.7.7.1, 2.7.7.18), encoded by KEBJDGKG_04619 or KEBJDGKG_00612.
- H2O + NAD(1-) => adenosine 5'-monophosphate(2-) + 2 hydron + NMN(-) in the cytosol. NAD diphosphatase (EC 3.6.1.22, 3.6.1.9), encoded by KEBJDGKG_04247 or KEBJDGKG_02502.
- 2,3-dihydroxy-2,3-dihydrobenzoate + NAD(1-) <=> 2,3-dihydroxybenzoate + hydron + NADH(2-) in the cytosol. 2,3-dihydro-2,3-dihydroxybenzoate dehydrogenase (EC 1.3.1.28), encoded by KEBJDGKG_00569.
- 2,3-dihydroxybenzoate + ATP(4-) + hydron => 2,3-dihydroxybenzoyl 5'-adenylate(1-) + diphosphate(3-) in the cytosol. 2,3-dihydroxybenzoate adenylate synthase (EC 2.7.7.58), encoded by KEBJDGKG_00567.
- L-Glutamyl-tRNA(Glu) + hydron + NADPH(4-) => TRNA (Glu) + (S)-4-amino-5-oxopentanoic acid + NADP(3-) in the cytosol. Glutamyl-tRNA reductase, encoded by KEBJDGKG_01261.
- (S)-4-amino-5-oxopentanoic acid <=> 5-aminolevulinic acid in the cytosol. glutamate-1-semialdehyde aminotransferase (EC 5.4.3.8), encoded by KEBJDGKG_00150.
- 2 5-aminolevulinic acid => 2 H2O + hydron + porphobilinogen(1-) in the cytosol. porphobilinogen synthase (EC 4.2.1.24), encoded by KEBJDGKG_00368.
- glyceraldehyde 3-phosphate(2-) + hydron + pyruvate => CO2 + 1-deoxy-D-xylulose 5-phosphate(2-) in the cytosol. 1-deoxy-D-xylulose 5-phosphate synthase (EC 2.2.1.7), encoded by KEBJDGKG_00414.
- 1-deoxy-D-xylulose 5-phosphate(2-) + hydron + NADPH(4-) => 2-C-methyl-D-erythritol 4-phosphate(2-) + NADP(3-) in the cytosol. 1-deoxy-D-xylulose reductoisomerase (EC 1.1.1.267), encoded by KEBJDGKG_00167.
- 2-C-methyl-D-erythritol 4-phosphate(2-) + CTP(4-) + hydron => 4-CDP-2-C-methyl-D-erythritol(2-) + diphosphate(3-) in the cytosol. 2-C-methyl-D-erythritol 4-phosphate cytidylyltransferase (EC 2.7.7.60), encoded by KEBJDGKG_02957.
- 4-CDP-2-C-methyl-D-erythritol(2-) + ATP(4-) => 4-CDP-2-C-methyl-D-erythritol 2-phosphate(4-) + ADP(3-) + hydron in the cytosol. 4-(cytidine 5'-diphospho)-2-C-methyl-D-erythritol kinase (EC 2.7.1.148), encoded by KEBJDGKG_01259.
- 4-CDP-2-C-methyl-D-erythritol 2-phosphate(4-) => 2-C-methyl-D-erythritol 2,4-cyclic diphosphate(2-) + cytidine 5'-monophosphate(2-) in the cytosol. 2-C-methyl-D-erythritol 2,4-cyclodiphosphate synthase (EC 4.6.1.12), encoded by KEBJDGKG_02956.
- 2-C-methyl-D-erythritol 2,4-cyclic diphosphate(2-) + 2 Flavodoxin reduced + hydron => 2 Flavodoxin semi oxidized + (2E)-4-hydroxy-3-methylbut-2-enyl diphosphate(3-) + H2O in the cytosol. 2C-methyl-D-erythritol 2,4 cyclodiphosphate dehydratase, encoded by (KEBJDGKG_02621 and KEBJDGKG_03110) or (KEBJDGKG_02621 and KEBJDGKG_00654).
- (2E)-4-hydroxy-3-methylbut-2-enyl diphosphate(3-) + hydron + NADH(2-) => prenyl diphosphate(3-) + H2O + NAD(1-) in the cytosol. 1-hydroxy-2-methyl-2-(E)-butenyl 4-diphosphate reductase (dmpp) (EC 1.17.1.2), encoded by KEBJDGKG_00028.
- prenyl diphosphate(3-) + isopentenyl diphosphate(3-) => geranyl diphosphate(3-) + diphosphate(3-) in the cytosol. dimethylallyltranstransferase (EC 2.5.1.1), encoded by KEBJDGKG_00415.
- geranyl diphosphate(3-) + isopentenyl diphosphate(3-) => 2-trans,6-trans-farnesyl diphosphate(3-) + diphosphate(3-) in the cytosol. geranyltranstransferase (EC 2.5.1.10), encoded by KEBJDGKG_00415.
- 2-trans,6-trans-farnesyl diphosphate(3-) + 8 isopentenyl diphosphate(3-) => 8 diphosphate(3-) + ditrans,polycis-undecaprenyl diphosphate(3-) in the cytosol. Undecaprenyl diphosphate synthase (EC 2.5.1, 2.5.1.31, 2.5.1.), encoded by KEBJDGKG_00168.
- 2-trans,6-trans-farnesyl diphosphate(3-) + H2O + ferroheme b(2-) => ferroheme o(2-) + diphosphate(3-) in the cytosol. Heme O synthase, encoded by KEBJDGKG_00425.
- 2-trans,6-trans-farnesyl diphosphate(3-) + 5 isopentenyl diphosphate(3-) => all-trans-octaprenyl diphosphate(3-) + 5 diphosphate(3-) in the cytosol. Octaprenyl pyrophosphate synthase (EC 2.5.1.90), encoded by KEBJDGKG_03420.
- 4-hydroxybenzoate + all-trans-octaprenyl diphosphate(3-) => 4-hydroxy-3-octaprenylbenzoate + diphosphate(3-) in the cytosol. Hydroxybenzoate octaprenyltransferase (EC 2.5.1.39), encoded by KEBJDGKG_04295.
- 4-hydroxy-3-octaprenylbenzoate + hydron => 2-octaprenylphenol + CO2 in the cytosol. Octaprenyl-hydroxybenzoate decarboxylase (EC 4.1.1.98), encoded by KEBJDGKG_02362 and KEBJDGKG_02949.
- 2-octaprenylphenol + 2 ATP(4-) + 3 H2O + NAD(1-) => 3-(all-trans-octaprenyl)benzene-1,2-diol + 2 ADP(3-) + 3 hydron + NADH(2-) + 2 phosphate in the cytosol. 2-Octaprenylphenol hydroxylase (anaerobic), no gene assigned.
- 3-(all-trans-octaprenyl)benzene-1,2-diol + (S)-S-adenosyl-L-methionine => 2-methoxy-6-(all-trans-octaprenyl)phenol + S-adenosyl-L-homocysteine zwitterion + hydron in the cytosol. 2-octaprenyl-6-hydroxyphenol methylase (EC 2.1.1.222), encoded by KEBJDGKG_02289.
- 2-methoxy-6-(all-trans-octaprenyl)phenol + hydron + NADPH(4-) + dioxygen => 6-methoxy-2-octaprenylhydroquinone + H2O + NADP(3-) in the cytosol. 2-octaprenyl-6-methoxyphenol hydroxylase (NADPH), encoded by KEBJDGKG_03122.
- 6-methoxy-2-octaprenylhydroquinone + (S)-S-adenosyl-L-methionine => 5-methoxy-2-methyl-3-octaprenylhydroquinone + S-adenosyl-L-homocysteine zwitterion + hydron in the cytosol. 2-Octaprenyl-6-methoxy-benzoquinol methylase (EC 2.1.1.201), encoded by KEBJDGKG_04070.
- 5-methoxy-2-methyl-3-octaprenylhydroquinone + 2 ATP(4-) + 3 H2O + NAD(1-) => 3-demethylubiquinol-8 + 2 ADP(3-) + 3 hydron + NADH(2-) + 2 phosphate in the cytosol. 2-Octaprenyl-3-methyl-6-methoxy-1,4-benzoquinol hydroxylase (anaerobic), no gene assigned.
- 3-demethylubiquinol-8 + (S)-S-adenosyl-L-methionine => S-adenosyl-L-homocysteine zwitterion + hydron + ubiquinol-8 in the cytosol. 3-Dimethylubiquinonol 3-methyltransferase (EC 2.1.1.64), encoded by KEBJDGKG_02289.
- 2 hydron + 5-O-phosphonato-alpha-D-ribofuranosyl diphosphate(5-) + quinolinate(2-) => CO2 + nicotinate D-ribonucleotide(2-) + diphosphate(3-) in the cytosol. nicotinate-nucleotide diphosphorylase (carboxylating) (EC 2.4.2.19), encoded by KEBJDGKG_00104.
- 5,6-dimethylbenzimidazole + nicotinate D-ribonucleotide(2-) => alpha-ribazole 5'-phosphate(2-) + hydron + nicotinate in the cytosol. Nicotinate-nucleotide dimethylbenzimidazole phosphoribosyltransferase (EC 2.4.2.21), encoded by KEBJDGKG_02038.
- alpha-ribazole 5'-phosphate(2-) + H2O => phosphate + alpha-ribazole in the cytosol. alpha-ribazole 5-phosphate phosphatase (EC 3.1.3.73), encoded by KEBJDGKG_00611.
- adenosylcobinamide guanosyl diphosphate(1-) + alpha-ribazole => cobamamide + guanosine 5'-monophosphate(2-) + hydron in the cytosol. Adenosylcobalamin 5'-phosphate synthase (EC 2.7.8.26), encoded by KEBJDGKG_02039.
- ATP(4-) + cob(I)alamin(1-) + hydron <=> cobamamide + triphosphate(4-) in the cytosol. cob(I)alamin adenosyltransferase (EC 2.5.1.17), encoded by KEBJDGKG_01321.
- ATP(4-) + cobinamide + hydron <=> adenosylcobinamide + triphosphate(4-) in the cytosol. Cobinamide adenyltransferase (EC 2.5.1.17), encoded by KEBJDGKG_01321.
- adenosylcobinamide + ATP(4-) => adenosylcobinamide phosphate(1-) + ADP(3-) + hydron in the cytosol. Adenosyl cobinamide kinase (EC 2.7.1.156), encoded by KEBJDGKG_02040.
- adenosylcobinamide phosphate(1-) + GTP(4-) + hydron => adenosylcobinamide guanosyl diphosphate(1-) + diphosphate(3-) in the cytosol. Adenosyl cobinamide phosphate guanyltransferase (EC 2.7.7.62), encoded by KEBJDGKG_02040.
- FAD + hydron + NADH(2-) => FADH2(2-) + NAD(1-) in the cytosol. FAD reductase, encoded by KEBJDGKG_04079.
- FADH2(2-) + 2 iron(3+) => FAD + 2 iron(2+) + 2 hydron in the cytosol. Fe(III) reduction, encoded by KEBJDGKG_04079.
- SufBCD scaffold complex + 2 SufSE with bound sulfur + ATP(4-) + FADH2(2-) + 2 iron(2+) + H2O => FAD + SufBCD with bound [2Fe-2S] cluster + 2 SufSE sulfur acceptor complex + ADP(3-) + 7 hydron + phosphate in the cytosol. SUF [2Fe-2S] Synthesis, encoded by KEBJDGKG_01741 and KEBJDGKG_01744 and KEBJDGKG_01742 and KEBJDGKG_01743 and KEBJDGKG_01740.
- SufBCD with bound [2Fe-2S] cluster + 4 hydron => di-mu-sulfido-diiron(2+) + SufBCD scaffold complex in the cytosol. SUF [2Fe-2S] Transfer, encoded by KEBJDGKG_01743 and KEBJDGKG_01742 and KEBJDGKG_01745 and KEBJDGKG_01744.
- di-mu-sulfido-diiron(2+) + (S)-S-adenosyl-L-methionine + (4R,5S)-dethiobiotin(1-) => [2Fe-1S] desulfurated iron-sulfur cluster + biotinate + 5'-deoxyadenosine + hydron + L-methionine in the cytosol. Biotin synthase, encoded by KEBJDGKG_00742.
- [2Fe-1S] desulfurated iron-sulfur cluster + SufBCD scaffold complex + SufSE with bound sulfur + ATP(4-) + H2O => SufBCD with bound [2Fe-2S] cluster + SufSE sulfur acceptor complex + ADP(3-) + 5 hydron + phosphate in the cytosol. SUF [2Fe-2S] regeneration, encoded by KEBJDGKG_01741 and KEBJDGKG_01740 and KEBJDGKG_01743 and KEBJDGKG_01742 and KEBJDGKG_01744.
- SufBCD with bound [2Fe-2S] cluster + 2 SufSE with bound sulfur + ATP(4-) + FADH2(2-) + 2 iron(2+) + H2O => FAD + SufBCD with two bound [2Fe-2S] clusters + 2 SufSE sulfur acceptor complex + ADP(3-) + 7 hydron + phosphate in the cytosol. SUF [2Fe-2S] Synthesis II, encoded by KEBJDGKG_01741 and KEBJDGKG_01744 and KEBJDGKG_01742 and KEBJDGKG_01743 and KEBJDGKG_01740.
- SufBCD with two bound [2Fe-2S] clusters + FADH2(2-) + 2 hydron => FAD + SufBCD with bound [4Fe-4S] cluster in the cytosol. SUF [4Fe-4S] Reduction, encoded by KEBJDGKG_01743 and KEBJDGKG_01742 and KEBJDGKG_01744.
- SufBCD with bound [4Fe-4S] cluster + 4 hydron => tetra-mu3-sulfido-tetrairon(2+) + SufBCD scaffold complex in the cytosol. SUF [4Fe-4S] Transfer, encoded by KEBJDGKG_01743 and KEBJDGKG_01742 and KEBJDGKG_01745 and KEBJDGKG_01744.
- tetra-mu3-sulfido-tetrairon(2+) + Octanoate (protein bound) + 2 (S)-S-adenosyl-L-methionine + hydron + NAD(1-) => di-mu-sulfido-diiron(2+) + Lipoate (protein bound) + 2 5'-deoxyadenosine + 2 iron(2+) + 2 L-methionine + NADH(2-) in the cytosol. Lipoate synthase, encoded by KEBJDGKG_00601.
- 2 IscS with bound sulfur + IscU scaffold protein + FADH2(2-) + 2 iron(2+) => FAD + 2 IscS sulfur acceptor protein + IscU with bound [2Fe-2S] cluster + 6 hydron in the cytosol. ISC [2Fe-2S] Synthesis, encoded by KEBJDGKG_02636 and KEBJDGKG_02635.
- IscS sulfur acceptor protein + L-cysteine zwitterion => IscS with bound sulfur + L-alanine in the cytosol. ISC Cysteine desulfuration, encoded by KEBJDGKG_02636.
- IscS with bound sulfur + MoaD Protein with bound AMP + NADH(2-) => IscS sulfur acceptor protein + MoaD Protein with thiocarboxylate + adenosine 5'-monophosphate(2-) + NAD(1-) in the cytosol. MoaD sulfuration (nadh, assumed), encoded by KEBJDGKG_00751 and KEBJDGKG_02636.
- Cyclic pyranopterin monophosphate + 2 MoaD Protein with thiocarboxylate + copper(2+) => 2 MoaD Protein with carboxylate + Molybdopterin + 5 hydron in the cytosol. Molybdopterin synthase, encoded by KEBJDGKG_00752 and KEBJDGKG_00751.
- MoaD Protein with carboxylate + ATP(4-) + hydron => MoaD Protein with bound AMP + diphosphate(3-) in the cytosol. Molybdopterin synthase sulfurylase, encoded by KEBJDGKG_00797.
- Molybdopterin + ATP(4-) + hydron => Adenylated molybdopterin + diphosphate(3-) in the cytosol. Molybdopterin adenylyltransferase, encoded by KEBJDGKG_00009.
- Molybdenum cofactor + Adenylated molybdopterin => Bis-molybdenum cofactor + adenosine 5'-monophosphate(2-) + copper(2+) in the cytosol. Bis-molybdenum cofactor synthase, encoded by KEBJDGKG_00798.
- Bis-molybdenum cofactor + GTP(4-) + hydron => Bis-molybdopterin mono-guanine dinucleotide + diphosphate(3-) in the cytosol. Bis-molybdopterin guanine dinucleotide synthase (single GDP), encoded by KEBJDGKG_04092 or (KEBJDGKG_04092 and KEBJDGKG_04091).
- Bis-molybdopterin mono-guanine dinucleotide + GTP(4-) + hydron => Bis-molybdopterin guanine dinucleotide + diphosphate(3-) in the cytosol. Bis-molybdopterin guanine dinucleotide synthase, encoded by (KEBJDGKG_04092 and KEBJDGKG_04091) or KEBJDGKG_04092.
- Adenylated molybdopterin + Tungsten binding cofactor => Tungsten bispterin cofactor + adenosine 5'-monophosphate(2-) + copper(2+) in the cytosol. Tungsten bispterin cofactor synthase, encoded by KEBJDGKG_00798.
- Tungsten bispterin cofactor + GTP(4-) + hydron => Tungsten bispterin cofactor mono-guanine dinucleotide + diphosphate(3-) in the cytosol. Tungsten bispterin guanine dinucleotide synthase (single GDP), encoded by (KEBJDGKG_04092 and KEBJDGKG_04091) or KEBJDGKG_04092.
- Tungsten bispterin cofactor mono-guanine dinucleotide + GTP(4-) + hydron => Tungsten bispterin cofactor guanine dinucleotide + diphosphate(3-) in the cytosol. Tungsten bispterin guanine dinucleotide synthase, encoded by (KEBJDGKG_04092 and KEBJDGKG_04091) or KEBJDGKG_04092.
- Adenylated molybdopterin + 2 hydron + tungstate => Tungsten binding cofactor + adenosine 5'-monophosphate(2-) + copper(2+) + H2O in the cytosol. Tungsten pterin cofactor synthase, encoded by KEBJDGKG_00798.
- Adenylated molybdopterin + 2 hydron + molybdate => Molybdenum cofactor + adenosine 5'-monophosphate(2-) + copper(2+) + H2O in the cytosol. Molybdenum cofactor synthase, encoded by KEBJDGKG_00798.
- Molybdenum cofactor + GTP(4-) + hydron => Molybdopterin guanine dinucleotide + diphosphate(3-) in the cytosol. Molybdopterin guanine dinucleotide synthase, encoded by (KEBJDGKG_04092 and KEBJDGKG_04091) or KEBJDGKG_04092.
- Molybdenum cofactor + CTP(4-) + hydron => Molybdopterin cytosine dinucleotide + diphosphate(3-) in the cytosol. Molybdopterin cytidine dinucleotide synthase, encoded by KEBJDGKG_03092.
- (2E)-4-hydroxy-3-methylbut-2-enyl diphosphate(3-) + hydron + NADH(2-) => H2O + isopentenyl diphosphate(3-) + NAD(1-) in the cytosol. 1-hydroxy-2-methyl-2-(E)-butenyl 4-diphosphate reductase (ipdp) (EC 1.17.1.2), encoded by KEBJDGKG_00028.
- isopentenyl diphosphate(3-) <=> prenyl diphosphate(3-) in the cytosol. isopentenyl-diphosphate D-isomerase (EC 5.3.3.2), encoded by KEBJDGKG_03104.
- ATP(4-) + NAD(1-) => ADP(3-) + hydron + NADP(3-) in the cytosol. NAD kinase (EC 2.7.1.23), encoded by KEBJDGKG_02718.
- FMN + hydron + NADPH(4-) => FMNH2(2-) + NADP(3-) in the cytosol. FMN reductase, encoded by KEBJDGKG_04079 or KEBJDGKG_00954 or (KEBJDGKG_02975 and KEBJDGKG_02974).
- dihydrofolate(2-) + hydron + NADPH(4-) <=> NADP(3-) + (6S)-5,6,7,8-tetrahydrofolate(2-) in the cytosol. dihydrofolate reductase (EC 1.5.1.3), encoded by KEBJDGKG_01664 or KEBJDGKG_00048.
- 2,5-diamino-6-(1-D-ribosylamino)pyrimidin-4(3H)-one 5'-phosphate(2-) + H2O + hydron => 5-amino-6-(5-phospho-D-ribosylamino)uracil(2-) + ammonium in the cytosol. diaminohydroxyphosphoribosylaminopryrimidine deaminase (25drapp) (EC 3.5.4.26), encoded by KEBJDGKG_00408.
- L-aspartate(1-) + hydron => beta-alanine + CO2 in the cytosol. aspartate 1-decarboxylase (EC 4.1.1.11, 4.1.1.15), encoded by KEBJDGKG_00127.
- beta-alanine + ATP(4-) + (R)-pantoate => adenosine 5'-monophosphate(2-) + hydron + (R)-pantothenate + diphosphate(3-) in the cytosol. pantothenate synthase (EC 6.3.2.1), encoded by KEBJDGKG_00129.
- biotinate sulfoxide(1-) + hydron + NADPH(4-) => biotinate + H2O + NADP(3-) in the cytosol. Biotin sulfoxide reductase (EC 1.-.-.-), encoded by KEBJDGKG_03775.
- biotinate sulfoxide(1-) + hydron + NADH(2-) => biotinate + H2O + NAD(1-) in the cytosol. Biotin sulfoxide reductase, encoded by KEBJDGKG_03775.
- H2O + NAD(1-) => ADP-D-ribose(2-) + hydron + nicotinamide in the cytosol. NAD nucleosidase (EC 3.2.2.5, 3.2.2.6, 3.5.1.-), no gene assigned.
- D-erythrose 4-phosphate(2-) + H2O + NAD(1-) <=> 4-O-phosphonato-D-erythronate(3-) + 2 hydron + NADH(2-) in the cytosol. Erythrose 4-phosphate dehydrogenase (EC 1.2.1.72), encoded by KEBJDGKG_03141 or KEBJDGKG_01833 or KEBJDGKG_01438.
- 4-O-phosphonato-D-erythronate(3-) + NAD(1-) <=> hydron + NADH(2-) + (R)-3-hydroxy-2-oxo-4-(phosphonatoooxy)butanoate in the cytosol. Erythronate 4-phosphate (4per) dehydrogenase (EC 1.1.1.290), encoded by KEBJDGKG_02371.
- 2-dehydropantoate + hydron + NADPH(4-) => NADP(3-) + (R)-pantoate in the cytosol. 2-dehydropantoate 2-reductase (EC 1.1.1.169), encoded by KEBJDGKG_00419 or KEBJDGKG_04008.
- hydron + NADH(2-) + riboflavin => NAD(1-) + 1,5-dihydroriboflavin in the cytosol. flavin reductase (NAD) (EC 1.5.1.36, 1.5.1.41), encoded by KEBJDGKG_04079.
- 1-deoxy-D-xylulose 5-phosphate(2-) + NAD(1-) + 4-(phosphonatooxy)-L-threonine(2-) => CO2 + 2 H2O + hydron + NADH(2-) + pyridoxine 5'-phosphate(2-) + phosphate in the cytosol. Pyridoxine 5'-phosphate synthase, encoded by KEBJDGKG_02670 and KEBJDGKG_00052.
- FMN + hydron + NADH(2-) => FMNH2(2-) + NAD(1-) in the cytosol. FMN reductase, encoded by KEBJDGKG_00954 or KEBJDGKG_04079.